output_orthofinder_from_ec042 (PaulineGHG/aucomana): reductive TCA cycle I
Organism: an organism or community that the file does not name
9 reactions and 16 genes.

1. aconitate hydratase 1 (citrate hydro-lyase 1)
   citrate <-> cis-aconitate + H2O  (cytosol)
   Genes: (EcHS_A0825) or (EcHS_A1387) or (EcHS_A0122)

2. cis-aconitate hydratase
   cis-aconitate + H2O <-> D-threo-isocitrate  (cytosol)
   Genes: (EcHS_A0825) or (EcHS_A1387) or (EcHS_A0122)

3. isocitrate dehydrogenase [NADP]
   D-threo-isocitrate + NADP+ <-> 2-oxoglutarate + CO2 + NADPH  (cytosol)
   Genes: EcHS_A1256

4. fumarate hydratase class I, anaerobic
   (S)-malate <-> H2O + fumarate  (cytosol)
   Genes: (EcHS_A1686) or (EcHS_A1687) or (EcHS_A4363)

5. fumarate reductase
   a menaquinol + fumarate <-> a menaquinone + succinate  (cytosol)
   Genes: (EcHS_A4397) or (EcHS_A4395) or (EcHS_A4396) or (EcHS_A4398)

6. succinyl-CoA synthetase beta chain
   succinate + CoA + ATP <-> succinyl-CoA + ADP + phosphate  (cytosol)
   Genes: EcHS_A0775

7. NAD-dependent malic enzyme
   (S)-malate + NAD+ <-> oxaloacetate + NADH + H+  (cytosol)
   Genes: (EcHS_A3425) or (EcHS_A1564)

8. phosphoenolpyruvate synthase (pyruvate, water dikinase (PEP synthase)
   H2O + ATP + pyruvate <-> 2 H+ + phosphate + phosphoenolpyruvate + AMP  (cytosol)
   Genes: EcHS_A1781

9. phosphoenolpyruvate carboxylase
   phosphoenolpyruvate + hydrogencarbonate -> phosphate + oxaloacetate  (cytosol)
   Genes: EcHS_A4190

Genes: EcHS_A0825, EcHS_A1387, EcHS_A0122, EcHS_A1686, EcHS_A1687, EcHS_A4363, EcHS_A1256, EcHS_A3425, EcHS_A1564, EcHS_A4190, EcHS_A1781, EcHS_A4397, EcHS_A4395, EcHS_A4396, EcHS_A4398, EcHS_A0775